Pyruvate metabolism in Bacillus mycoides VDM019
Subsystem of AGORA2 Bacillus mycoides VDM019, a genome-scale metabolic model of Bacillus mycoides VDM019, version 2.01. It holds 23 reactions and 56 genes.

1. aldehyde dehydrogenase (aminoacetaldehyde, nad[c]) (AACGLYDH), EC 1.2.1.3
   Aminoacetaldehyde + Water + Nicotinamide adenine dinucleotide <-> Glycine + 2 proton + Nicotinamide adenine dinucleotide - reduced  (cytosol)
   Genes: IKK_RS16230 or WP_002085816.1 or WP_016126727.1 or IKK_RS15840 or IKK_RS05710

2. (R)-Acetoin racemase (ACTNR)
   (R)-Acetoin <-> (S)-Acetoin  (cytosol)
   Genes: WP_002185059.1 or IKK_RS17985

3. 2-Oxogluterate synthase (AKGS), EC 1.2.4.2, 1.8.1.4, 2.3.1.61
   Carbon dioxide + Nicotinamide adenine dinucleotide - reduced + Succinyl-CoA -> 2-Oxoglutarate + Coenzyme A + Nicotinamide adenine dinucleotide  (cytosol)
   Genes: IKK_RS05510 or IKK_RS05505

4. alcohol dehydrogenase (glycerol) (ALCD19), EC 1.1.1.1
   D-Glyceraldehyde + proton + Nicotinamide adenine dinucleotide - reduced <-> Glycerol + Nicotinamide adenine dinucleotide  (cytosol)
   Genes: WP_002165322.1 or IKK_RS09850 or WP_002127186.1 or WP_016126594.1 or WP_002185144.1 or IKK_RS20520 or WP_002127633.1 or IKK_RS11970 or IKK_RS28940

5. alcohol dehydrogenase (butanol) (ALCD4), EC 1.1.1.-
   butanol + Nicotinamide adenine dinucleotide <-> Butanal + proton + Nicotinamide adenine dinucleotide - reduced  (cytosol)
   Genes: unknown gene and (IKK_RS16975 or WP_002128630.1)

6. S lactate acetaldehyde lyase formate forming (LACL)
   L-lactate -> Acetaldehyde + Formate  (cytosol)
   Genes: IKK_RS08250

7. acetaldehyde dehydrogenase (acetylating) (ACALD), EC 1.2.1.10
   Acetaldehyde + Coenzyme A + Nicotinamide adenine dinucleotide <-> Acetyl-CoA + proton + Nicotinamide adenine dinucleotide - reduced  (cytosol)
   Genes: IKK_RS20520 or IKK_RS28940

8. Acetyl-CoA:carbon-dioxide ligase (ADP-forming) (ACCOACL), EC 6.4.1.2
   Acetyl-CoA + Carboxybiotin-carboxyl-carrier protein -> Holocarboxylase (biotin covalent bound to Lys residue of apoC) + Malonyl-CoA  (cytosol)
   Genes: (IKK_RS21560 or IKK_RS04260) and IKK_RS21565

9. phosphotransacetylase (PTAr), EC 2.3.1.8
   Acetyl-CoA + hydrogenphosphate <-> Acetyl phosphate + Coenzyme A  (cytosol)
   Genes: WP_002016367.1 or IKK_RS24035

10. acetate kinase (ACKr), EC 2.7.2.1
   Acetate + ATP <-> Acetyl phosphate + ADP  (cytosol)
   Genes: IKK_RS21740 or WP_002129402.1

11. L-Lactate dehydrogenase, irreversible (L_LACD)
   2 Ferricytochrome c + L-lactate -> 2 Ferrocytochrome C + 2 proton + Pyruvate  (cytosol)
   Genes: IKK_RS23000 or IKK_RS08420 or WP_002129674.1 or WP_002184723.1 or WP_002064875.1 or IKK_RS26115

12. 2-aceto-2-hydroxybutanoate synthase (ACHBS), EC 2.2.1.6
   2-Oxobutanoate + proton + Pyruvate -> (S)-2-Aceto-2-hydroxybutanoate + Carbon dioxide  (cytosol)
   Genes: WP_016126610.1 or WP_002168823.1 or WP_002126786.1

13. D-Lactate Dehydrogenase (LDH_D), EC 1.1.1.28
   D-lactate + Nicotinamide adenine dinucleotide <-> proton + Nicotinamide adenine dinucleotide - reduced + Pyruvate  (cytosol)

14. pyruvate formate lyase (PFL), EC 2.3.1.54
   Coenzyme A + Pyruvate -> Acetyl-CoA + Formate  (cytosol)
   Genes: IKK_RS01810 or IKK_RS01815

15. pyruvate oxidase (POX), EC 1.2.2.2
   Water + Pyruvate + Ubiquinone-8 -> Acetate + Carbon dioxide + Ubiquinol-8  (cytosol)
   Genes: IKK_RS10365

16. pyruvate decarboxylase (PYRDC), EC 4.1.1.1
   proton + Pyruvate -> Acetaldehyde + Carbon dioxide  (cytosol)
   Genes: IKK_RS11720 or IKK_RS11720

17. pyruvate oxidase (PYROX), EC 1.2.3.3
   proton + O2 + hydrogenphosphate + Pyruvate -> Acetyl phosphate + Carbon dioxide + Hydrogen peroxide  (cytosol)
   Genes: WP_016126898.1

18. L-Lactate dehydrogenase (ubiquinone) (L_LACD2), EC 1.1.2.3
   L-lactate + Ubiquinone-8 -> Pyruvate + Ubiquinol-8  (cytosol)
   Genes: IKK_RS08420 or IKK_RS23000 or WP_002129674.1 or WP_002064875.1 or WP_002184723.1 or IKK_RS26115

19. L-Lactate dehydrogenase (menaquinone) (L_LACD3), EC 1.1.2.3
   L-lactate + Menaquinone 8 -> Menaquinol 8 + Pyruvate  (cytosol)
   Genes: WP_002184723.1 or WP_002064875.1 or IKK_RS26115 or WP_002129674.1 or IKK_RS23000 or IKK_RS08420

20. Malic Enzyme (NADP) (ME2), EC 1.1.1.40
   L-malate + Nicotinamide adenine dinucleotide phosphate -> Carbon dioxide + Nicotinamide adenine dinucleotide phosphate - reduced + Pyruvate  (cytosol)
   Genes: IKK_RS02230 or IKK_RS21575

21. Methylglyoxal Synthase (MGSA), EC 4.2.3.3
   Dihydroxyacetone phosphate -> methylglyoxal + hydrogenphosphate  (cytosol)
   Genes: WP_000684753.1 or IKK_RS06960

22. Lactoylglutathione Lyase (LGTHL), EC 4.4.1.5
   Reduced glutathione + methylglyoxal -> (R)-S-lactoylglutathionate(1-)  (cytosol)
   Genes: IKK_RS03425 or IKK_RS13580 or WP_016127236.1 or WP_016127232.1 or WP_000398543.1 or IKK_RS25065 or IKK_RS14170

23. Hydroxyacylglutathione Hydrolase (GLYOX), EC 3.1.2.6
   Water + (R)-S-lactoylglutathionate(1-) -> Reduced glutathione + proton + D-lactate  (cytosol)
   Genes: WP_016126593.1 or IKK_RS19375 or WP_016126969.1

Genes: IKK_RS16230, WP_002085816.1, WP_016126727.1, IKK_RS15840, IKK_RS05710, IKK_RS20520, IKK_RS28940, IKK_RS21560, IKK_RS04260, IKK_RS21565, WP_016126610.1, WP_002168823.1, WP_002126786.1, IKK_RS21740, WP_002129402.1, WP_002185059.1, IKK_RS17985, IKK_RS05510, IKK_RS05505, WP_002165322.1, IKK_RS09850, WP_002127186.1, WP_016126594.1, WP_002185144.1, WP_002127633.1, IKK_RS11970, IKK_RS16975, WP_002128630.1, WP_016126593.1, IKK_RS19375, WP_016126969.1, IKK_RS08250, IKK_RS03425, IKK_RS13580, WP_016127236.1, WP_016127232.1, WP_000398543.1, IKK_RS25065, IKK_RS14170, IKK_RS23000, IKK_RS08420, WP_002129674.1, WP_002184723.1, WP_002064875.1, IKK_RS26115, IKK_RS02230, IKK_RS21575, WP_000684753.1, IKK_RS06960, IKK_RS01810, IKK_RS01815, IKK_RS10365, WP_002016367.1, IKK_RS24035, IKK_RS11720, WP_016126898.1